One subsystem of SRR22360817_bin.20 (ParkinsonLab/Chicken_microbiome), a genome-scale metabolic model of an organism or community that the file does not name: 5 reactions and 2 genes.

reaction | equation | compartment | EC | gene rule | PMID
Benzaldehyde:NAD+ oxidoreductase | H2O + NAD + Benzaldehyde ⇌ 2 H+ + NADH + Benzoate | cytosol | 1.2.1.29 | k141_149502_4_1392 | -
Gentisate aldehyde:NAD+ oxidoreductase | H2O + NAD + Gentisate aldehyde ⇌ 2 H+ + NADH + Gentisate | cytosol | 1.2.1.29 | k141_149502_4_1392 | -
4-Hydroxyphenylacetaldehyde:NAD+ oxidoreductase | H2O + NAD + 4-Hydroxyphenylacetaldehyde ⇌ 2 H+ + NADH + 4-Hydroxyphenylacetate | cytosol | 1.2.1.29 | k141_149502_4_1392 | -
3,4-Dihydroxyphenylacetaldehyde:NAD+ oxidoreductase | H2O + NAD + Protocatechuatealdehyde ⇌ 2 H+ + NADH + Homoprotocatechuate | cytosol | 1.2.1.29 | k141_149502_1_1323 | -
p-cumic aldehyde:NAD+ oxidoreductase | H2O + NAD + Cuminaldehyde ⇌ 2 H+ + NADH + p-Cumate | cytosol | 1.2.1.29 | k141_149502_4_1392 | -

Genes: k141_149502_4_1392, k141_149502_1_1323

Subsystem: 4-nitrotoluene degradation I